One subsystem of genome4 (anttonalberdi/metadeep), a genome-scale metabolic model of an organism or community that the file does not name: 7 reactions and 10 genes.
The model file names no subsystems; reactions are grouped by the subsystem or pathway that their identifiers have in BiGG, VMH, KEGG or MetaCyc, so a group may be only a fragment of its pathway.

- L-alanine + UDP-N-acetyl-α-D-muramate + ATP => H+ + UDP-N-acetyl-α-D-muramoyl-L-alanine + phosphate + ADP in the cytosol. UDP-N-acetylmuramate—L-alanine ligase, encoded by NODE_165_length_76063_cov_17.243185_55.
- UDP-N-acetyl-α-D-muramoyl-L-alanine + D-glutamate + ATP => UDP-N-acetyl-α-D-muramoyl-L-alanyl-D-glutamate + phosphate + ADP + H+ in the cytosol. UDP-N-acetylmuramoyl-L-alanine—D-glutamate ligase, encoded by (NODE_490_length_38199_cov_15.334233_20) or (NODE_14_length_219794_cov_16.904578_159).
- UDP-N-acetyl-α-D-muramoyl-L-alanyl-D-glutamate + meso-diaminopimelate + ATP => H+ + UDP-MurNAc-L-Ala-γ-D-Glu-meso-DAP + phosphate + ADP in the cytosol. UDP-N-acetylmuramoyl-L-alanyl-D-glutamate—2,6-diaminopimelate ligase, encoded by NODE_112_length_94190_cov_16.593605_45.
- UDP-MurNAc-L-Ala-γ-D-Glu-meso-DAP + D-alanyl-D-alanine + ATP => H+ + UDP-MurNAc-L-Ala-γ-D-Glu-meso-DAP-D-Ala-D-Ala + phosphate + ADP in the cytosol. UDP-N-acetylmuramoyl-L-alanyl-D-glutamyl-meso-2,6-diaminopimelate ligase, encoded by (NODE_823_length_26340_cov_17.603957_2) or (NODE_86_length_108149_cov_17.995384_102).
- NADP+ + UDP-N-acetyl-α-D-muramate <=> H+ + NADPH + UDP-N-acetyl-α-D-glucosamine-enolpyruvate in the cytosol. UDP-N-acetylenolpyruvoylglucosamine reductase, encoded by NODE_50_length_135378_cov_16.205737_26.
- UDP-N-acetyl-α-D-glucosamine + phosphoenolpyruvate <=> UDP-N-acetyl-α-D-glucosamine-enolpyruvate + phosphate in the cytosol. UDP-N-acetylglucosamine 1-carboxyvinyltransferase, encoded by (NODE_755_length_28397_cov_17.273375_11) or (NODE_273_length_56136_cov_17.732548_11).
- 2 D-alanine + ATP => H+ + D-alanyl-D-alanine + phosphate + ADP in the cytosol. D-alanine—D-alanine ligase, encoded by NODE_86_length_108149_cov_17.995384_101.

Genes: NODE_165_length_76063_cov_17.243185_55, NODE_490_length_38199_cov_15.334233_20, NODE_14_length_219794_cov_16.904578_159, NODE_50_length_135378_cov_16.205737_26, NODE_112_length_94190_cov_16.593605_45, NODE_755_length_28397_cov_17.273375_11, NODE_273_length_56136_cov_17.732548_11, NODE_86_length_108149_cov_17.995384_101, NODE_823_length_26340_cov_17.603957_2, NODE_86_length_108149_cov_17.995384_102

Subsystem: peptidoglycan biosynthesis I (meso-diaminopimelate containing)